# Tyrosine metabolism - Pseudomonas aeruginosa PAO581
KEGG pathway paeo00350
Organism: Pseudomonas aeruginosa PAO581 (Prokaryotes > Bacteria > other Gammaproteobacteria > Pseudomonas)
The steps and any description are KEGG's general ones. This genome's genes are matched to them by orthology.
Class: Metabolism > Amino acid metabolism

## Tyrosine degradation, tyrosine => homogentisate (module M00044, complete in this genome)
Step 1: L-Tyrosine <=> 3-(4-Hydroxyphenyl)pyruvate. L-Tyrosine + 2-Oxoglutarate <=> 3-(4-Hydroxyphenyl)pyruvate + L-Glutamate (R00734, EC 2.6.1.1, 2.6.1.57, 2.6.1.9). Catalysed by aspartate aminotransferase: M801_898; histidinol-phosphate aminotransferase: M801_2468, hisC (M801_4457), hisC (M801_3141); aromatic-amino-acid transaminase: M801_3117.
Step 2: 3-(4-Hydroxyphenyl)pyruvate => Homogentisate. 3-(4-Hydroxyphenyl)pyruvate + Oxygen <=> Homogentisate + CO2 (R02521, EC 1.13.11.27). Catalysed by 4-hydroxyphenylpyruvate dioxygenase: hppD (M801_893).
Step 3: Homogentisate => 4-Maleylacetoacetate. Homogentisate + Oxygen <=> 4-Maleylacetoacetate (R02519, EC 1.13.11.5). Catalysed by homogentisate 1,2-dioxygenase: hmgA (M801_2071).
Step 4: 4-Maleylacetoacetate <=> 4-Fumarylacetoacetate (R03181, EC 5.2.1.2). Catalysed by maleylacetoacetate isomerase: maiA (M801_2069).
Step 5: 4-Fumarylacetoacetate => Acetoacetate + Fumarate. Acetoacetate + Fumarate <=> 4-Fumarylacetoacetate + H2O (R01364, EC 3.7.1.2). Catalysed by fumarylacetoacetase: fahA (M801_2070).

## Homoprotocatechuate degradation, homoprotocatechuate => 2-oxohept-3-enedioate (module M00533, complete in this genome)
Step 1: 3,4-Dihydroxyphenylacetate <=> 2-Hydroxy-5-carboxymethylmuconate semialdehyde. 3,4-Dihydroxyphenylacetate + Oxygen <=> 2-Hydroxy-5-carboxymethylmuconate semialdehyde (R03303, EC 1.13.11.15). Catalysed by 3,4-dihydroxyphenylacetate 2,3-dioxygenase: hpaD (M801_4122).
Step 2: 2-Hydroxy-5-carboxymethylmuconate semialdehyde <=> 5-Carboxymethyl-2-hydroxymuconate. 2-Hydroxy-5-carboxymethylmuconate semialdehyde + NAD+ + H2O <=> 5-Carboxymethyl-2-hydroxymuconate + NADH + H+ (R04418, EC 1.2.1.60). Catalysed by 5-carboxymethyl-2-hydroxymuconic-semialdehyde dehydrogenase: hpaE (M801_4121).
Step 3: 5-Carboxymethyl-2-hydroxymuconate <=> 5-Carboxy-2-oxohept-3-enedioate (R04379, EC 5.3.3.10). Catalysed by 5-carboxymethyl-2-hydroxymuconate isomerase: M801_2027, hpcD (M801_4123).
Step 4: 5-Carboxy-2-oxohept-3-enedioate => 2-Hydroxyhepta-2,4-dienedioate. 5-Carboxy-2-oxohept-3-enedioate <=> 2-Hydroxyhepta-2,4-dienedioate + CO2 (R04380, EC 4.1.1.68). Catalysed by 5-oxopent-3-ene-1,2,5-tricarboxylate decarboxylase / 2-hydroxyhepta-2,4-diene-1,7-dioate isomerase: hpaG (M801_4119), hpaG (M801_4120).
Step 5: 2-Hydroxyhepta-2,4-dienedioate <=> 2-Oxohept-3-enedioate. 2-Oxohept-3-enedioate <=> 2-Hydroxyhepta-2,4-dienedioate (R04134, EC 5.3.3.-). Catalysed by 5-oxopent-3-ene-1,2,5-tricarboxylate decarboxylase / 2-hydroxyhepta-2,4-diene-1,7-dioate isomerase: hpaG.

## Further reactions
3,4-Dihydroxyphenylacetaldehyde => 3,4-Dihydroxyphenylacetate. 3,4-Dihydroxyphenylacetaldehyde + NAD+ + H2O <=> 3,4-Dihydroxyphenylacetate + NADH + H+ (R03300, EC 1.2.1.39). Catalysed by phenylacetaldehyde dehydrogenase: M801_4069.
Tyramine => 4-Hydroxyphenylacetaldehyde. Tyramine + H2O + Oxygen <=> 4-Hydroxyphenylacetaldehyde + Ammonia + Hydrogen peroxide (R02382, EC 1.4.3.4). Catalysed by monoamine oxidase: M801_432.
4-Hydroxyphenylacetaldehyde <=> 4-Hydroxyphenylacetate. 4-Hydroxyphenylacetaldehyde + NAD+ + H2O <=> 4-Hydroxyphenylacetate + NADH + H+ (R02695, EC 1.2.1.39). Catalysed by phenylacetaldehyde dehydrogenase: M801_4069.
4-Hydroxyphenylacetate => 3,4-Dihydroxyphenylacetate. 4-Hydroxyphenylacetate + Oxygen + NADH + H+ <=> 3,4-Dihydroxyphenylacetate + NAD+ + H2O (R02698, EC 1.14.14.9). Catalysed by 4-hydroxyphenylacetate 3-monooxygenase: hpaB (M801_4087); flavin reductase (NADH): hpaC (M801_4088).
2-Hydroxyhepta-2,4-dienedioate => 2,4-Dihydroxyhept-2-enedioate. 2-Hydroxyhepta-2,4-dienedioate + H2O <=> 2,4-Dihydroxyhept-2-enedioate (R06897, EC 4.2.1.-). Catalysed by 2-oxo-hept-3-ene-1,7-dioate hydratase: hpaH (M801_4125).
2,4-Dihydroxyhept-2-enedioate => Succinate semialdehyde. Succinate semialdehyde + Pyruvate <=> 2,4-Dihydroxyhept-2-enedioate (R01647, EC 4.1.2.52). Catalysed by 4-hydroxy-2-oxoheptanedioate aldolase: hpaI (M801_4126).
Succinate semialdehyde => Succinate. Succinate semialdehyde + NAD+ + H2O <=> Succinate + NADH + H+ (R00713, EC 1.2.1.16). Catalysed by succinate-semialdehyde dehydrogenase / glutarate-semialdehyde dehydrogenase: M801_271.
Succinate semialdehyde => Succinate. Succinate semialdehyde + NADP+ + H2O <=> Succinate + NADPH + H+ (R00714, EC 1.2.1.16, 1.2.1.79). Catalysed by succinate-semialdehyde dehydrogenase / glutarate-semialdehyde dehydrogenase: M801_271.
2-Oxohept-3-enedioate => 2,4-Dihydroxyhept-2-enedioate. 2-Oxohept-3-enedioate + H2O <=> 2,4-Dihydroxyhept-2-enedioate (R04132, EC 4.2.1.-). Catalysed by 2-oxo-hept-3-ene-1,7-dioate hydratase: hpaH.
Dopamine => 3,4-Dihydroxyphenylacetaldehyde. Dopamine + H2O + Oxygen <=> 3,4-Dihydroxyphenylacetaldehyde + Ammonia + Hydrogen peroxide (R04300, EC 1.4.3.4). Catalysed by monoamine oxidase: M801_432.
3-Methoxytyramine => 3-Methoxy-4-hydroxyphenylacetaldehyde. 3-Methoxytyramine + H2O + Oxygen <=> 3-Methoxy-4-hydroxyphenylacetaldehyde + Hydrogen peroxide + Ammonia (R04890, EC 1.4.3.4). Catalysed by monoamine oxidase: M801_432.
L-Noradrenaline => 3,4-Dihydroxymandelaldehyde. L-Noradrenaline + H2O + Oxygen <=> 3,4-Dihydroxymandelaldehyde + Ammonia + Hydrogen peroxide (R02532, EC 1.4.3.4). Catalysed by monoamine oxidase: M801_432.
L-Normetanephrine => 3-Methoxy-4-hydroxyphenylglycolaldehyde. L-Normetanephrine + H2O + Oxygen <=> 3-Methoxy-4-hydroxyphenylglycolaldehyde + Ammonia + Hydrogen peroxide (R04893, EC 1.4.3.4). Catalysed by monoamine oxidase: M801_432.
L-Adrenaline => 3,4-Dihydroxymandelaldehyde. L-Adrenaline + H2O + Oxygen <=> 3,4-Dihydroxymandelaldehyde + Methylamine + Hydrogen peroxide (R02919, EC 1.4.3.4). Catalysed by monoamine oxidase: M801_432.
L-Metanephrine => 3-Methoxy-4-hydroxyphenylglycolaldehyde. L-Metanephrine + H2O + Oxygen <=> 3-Methoxy-4-hydroxyphenylglycolaldehyde + Hydrogen peroxide + Methylamine (R04894, EC 1.4.3.4). Catalysed by monoamine oxidase: M801_432.
3-Hydroxyphenylacetate => 3,4-Dihydroxyphenylacetate. 3-Hydroxyphenylacetate + Oxygen + NADH + H+ <=> 3,4-Dihydroxyphenylacetate + NAD+ + H2O (R03299, EC 1.14.14.9). Catalysed by 4-hydroxyphenylacetate 3-monooxygenase: hpaB; flavin reductase (NADH): hpaC.
3,4-Dihydroxyphenylethyleneglycol <=> 3,4-Dihydroxymandelaldehyde. 3,4-Dihydroxyphenylethyleneglycol + NAD+ <=> 3,4-Dihydroxymandelaldehyde + NADH + H+ (R04880, EC 1.1.1.1). Catalysed by S-(hydroxymethyl)glutathione dehydrogenase / alcohol dehydrogenase: M801_3618; alcohol dehydrogenase, propanol-preferring: M801_5478.

## Modules complete in this genome
Tyrosine degradation, tyrosine => homogentisate (M00044)
Homoprotocatechuate degradation, homoprotocatechuate => 2-oxohept-3-enedioate (M00533)
